One subsystem of 273121.8 (emmamglass/PATHGENN), a genome-scale metabolic model of Wolinella succinogenes DSM 1740: 21 reactions and 28 genes.
The model file names no subsystems; reactions are grouped by the subsystem or pathway that their identifiers have in BiGG, VMH, KEGG or MetaCyc, so a group may be only a fragment of its pathway.
Gene identifiers with a prefix, such as fpr:FP2_02770, appear to be sequence matches in KEGG and can belong to other species.

1. S-Adenosyl-L-Methionine:Cobalt-Precorrin-5B (C1)-Methyltransferase, EC 2.1.1.195
   S-Adenosyl-L-methionine + Cobalt-precorrin 5B ⇌ S-Adenosyl-homocysteine + Cobalt-precorrin 6 + H+  (cytosol)
   Genes: fpr:FP2_02770 or fpa:FPR_29210 or fpra:CG447_11805 or pth:PTH_0951

2. Uroporphyrinogen Methyltransferase, EC 2.1.1.107
   2 S-Adenosyl-L-methionine + UroporphyrinogenIII ⇌ 2 S-Adenosyl-homocysteine + H+ + Precorrin 2  (cytosol)
   Genes: wsu:WS1003

3. S-Adenosyl-L-methionine:uroporphyrin-III C-methyltransferase, EC 1.3.1.76
   Precorrin 2 + NAD ⇌ Sirohydrochlorin + NADH + 2 H+  (cytosol)
   Genes: wsu:WS1003

4. Sirohydrochlorin Ferrochelatase, EC 4.99.1.4
   Sirohydrochlorin + Fe2+ ⇌ Siroheme + 2 H+  (cytosol)
   Genes: wsu:WS1003

5. Anaerobic Cobalt Chelatase, EC 4.99.1.3
   Co2+ + Sirohydrochlorin ⇌ Cobalt-precorrin 2 + 2 H+  (cytosol)
   Genes: kal:KALB_1452

6. Magnesium-protoporphyrin IX chelatase, EC 6.6.1.1
   Mg + Protoporphyrin + H2O + ATP ⇌ Mg-protoporphyrin IX + ADP + Phosphate + 3 H+  (cytosol)
   Genes: abri:DFR85_08545 or mka:MK0192

7. RXN-10642, EC 4.1.1.37
   UroporphyrinogenI + 4 H+ → CoproporphyrinogenI + 4 CO2  (cytosol)
   Genes: wsu:WS0370

8. Atp-Dependent Ferredoxin:Protochlorophyllide-A 7,8-Oxidoreductase, EC 1.18.-.-, 1.3.7.7
   Protochlorophyllide + H2O + ATP + H+ ⇌ Chlorophyllide + ADP + Phosphate  (cytosol)
   Genes: ctm:Cabther_B0078 or bro:BRAD285_5759

9. rxn11665
   Mg-Protoporphyrin IX 13-monomethyl ester + H2O + A ⇌ 13(1)-Hydroxy-Mg-protoporphyrin IX 13-monomethyl ester + AH2  (cytosol)
   Genes: pft:JBW_01247 or fmg:HYN48_05055 or dal:Dalk_1168

10. rxn11666
   13(1)-Hydroxy-Mg-protoporphyrin IX 13-monomethyl ester + A ⇌ 13(1)-Oxo-Mg-protoporphyrin IX 13-monomethyl ester + AH2  (cytosol)
   Genes: pft:JBW_01247 or fmg:HYN48_05055 or dal:Dalk_1168

11. rxn11667
   13(1)-Oxo-Mg-protoporphyrin IX 13-monomethyl ester + A ⇌ Divinylprotochlorophyllide + AH2  (cytosol)
   Genes: pft:JBW_01247 or fmg:HYN48_05055 or dal:Dalk_1168

12. FCLT, EC 4.99.1.1
   Fe2+ + Protoporphyrin ⇌ Heme + 2 H+  (cytosol)
   Genes: wsu:WS2157

13. alpha-ribazole 5-phosphate phosphatase, EC 3.1.3.73
   alpha-Ribazole 5'-phosphate + H2O → alpha-Ribazole + Phosphate  (cytosol)
   Genes: kre:GWK63_00375

14. Coproporphyrinogen-Iii:S-Adenosyl-L-Methionine Oxidoreductase(Decarboxylating), EC 1.3.98.3, 1.3.99.22
   CoproporphyrinogenIII + 2 S-Adenosyl-L-methionine ⇌ 2 L-Methionine + ProtoporphyrinogenIX + 2 5'-Deoxyadenosine + 2 CO2  (cytosol)
   Genes: ccoh:SAMEA4530647_0698 or wsu:WS1751 or hes:HPSA_06020 or pgs:CPT03_20370

15. (4-[2-carboxyethyl]-3-[carboxymethyl]pyrrol-2-yl)methyltransferase (hydrolysing), EC 2.5.1.61, 4.3.1.8
   4 Porphobilinogen + H2O → Hydroxymethylbilane + 4 NH3  (cytosol)
   Genes: wsu:WS1578

16. Hydroxymethylbilane hydro-lyase(cyclizing), EC 4.2.1.75
   Hydroxymethylbilane ⇌ H2O + UroporphyrinogenIII  (cytosol)
   Genes: wsu:WS1602

17. Uroporphyrinogen Iii Decarboxylase, EC 4.1.1.37
   UroporphyrinogenIII + 4 H+ → 4 CO2 + CoproporphyrinogenIII  (cytosol)
   Genes: wsu:WS0370

18. L-Glutamate-Semialdehyde: Nadp+ Oxidoreductase(L-Glutamyl-Trna(Glu)-Forming), EC 1.2.1.70
   L-Glutamyl-tRNA-Glu + NADPH + H+ ⇌ L-Glutamate1-semialdehyde + tRNA-Glu + NADP  (cytosol)
   Genes: wsu:WS1581

19. (S)-4-Amino-5-oxopentanoate 4,5-aminomutase, EC 5.4.3.8
   L-Glutamate1-semialdehyde ⇌ 5-Aminolevulinate  (cytosol)
   Genes: nfa:NFA_14400 or wsu:WS1886

20. 5-Aminolevulinate hydro-lyase(adding 5-aminolevulinate and, EC 4.2.1.24
   2 5-Aminolevulinate → 2 H2O + H+ + Porphobilinogen  (cytosol)
   Genes: wsu:WS1821

21. Glutamate--Trna Ligase, EC 6.1.1.17, 6.1.1.24
   ATP + L-Glutamate + tRNA-Glu ⇌ PPi + AMP + H+ + L-Glutamyl-tRNA-Glu  (cytosol)
   Genes: wsu:WS2217 or wsu:WS0274

Genes: fpr:FP2_02770, fpa:FPR_29210, fpra:CG447_11805, pth:PTH_0951, ccoh:SAMEA4530647_0698, wsu:WS1751, hes:HPSA_06020, pgs:CPT03_20370, wsu:WS1578, abri:DFR85_08545, mka:MK0192, wsu:WS0370, wsu:WS1602, ctm:Cabther_B0078, bro:BRAD285_5759, wsu:WS1581, pft:JBW_01247, fmg:HYN48_05055, dal:Dalk_1168, wsu:WS1821, wsu:WS2157, wsu:WS2217, wsu:WS0274, wsu:WS1003, nfa:NFA_14400, wsu:WS1886, kal:KALB_1452, kre:GWK63_00375

Subsystem: Porphyrin and chlorophyll metabolism